One subsystem of pcm.v1 (emilpaulitz/PCM), a genome-scale metabolic model of Arabidopsis thaliana: 4 reactions and 5 genes.

reaction | equation | compartment | EC | gene rule | PMID
1-deoxy-D-xylulose-5-phosphate_isomeroreductase | NADP+ + 2-C-Methyl-D-erythritol_4-phosphate <-> NADPH + H+, proton + 1-Deoxy-D-xylulose_5-phosphate | chloroplast | 1.1.1.267 | DXR | -
1-deoxy-D-xylulose-5-phosphate_synthase | Pyruvate + H+, proton + Glyceraldehyde 3-phosphate -> CO2, carbon dioxide + 1-Deoxy-D-xylulose_5-phosphate | chloroplast | 2.2.1.7 | DXPS1 or CLA1 | -
2-C-methyl-D-erythritol 4-phosphate cytidylyltransferase | Cytidine triphosphate + H+, proton + 2-C-Methyl-D-erythritol_4-phosphate <-> Diphosphate, Pyrophosphate + 4-Cytidine_5-diphospho-2-C-methyl-D-erythritol | chloroplast | 2.7.7.60 | ISPD | -
CDP-ME_kinase | Adenosine 5-triphosphate + 4-Cytidine_5-diphospho-2-C-methyl-D-erythritol -> Adenosine 5-diphosphate + H+, proton + 2-Phospho-4-cytidine_5-diphospho-2-C-methyl-D-erythritol | chloroplast | 2.7.1.148 | CDPMEK | -

Genes: DXPS1, CLA1, DXR, ISPD, CDPMEK

Subsystem: terpenoid backbone biosynthesis, MEP/DOXP pathway,terpenoid backbone biosynthesis,MetaCyc:methylerythritol phosphate pathway I,MetaCyc:methylerythritol phosphate pathway II